Results_151006_Aerobic_0.25_iMM904_NADcorrected_1127_FTHFLm_Rintala_Aerobic_g_m_n_c (tlawrence3/Tasmanian-Devil): Ubiquinone Biosynthesis
Organism: Saccharomyces cerevisiae S288C
5 reactions.
The model file names no subsystems; reactions are grouped by the subsystem or pathway that their identifiers have in BiGG, VMH, KEGG or MetaCyc, so a group may be only a fragment of its pathway.

reaction | equation | compartment | EC | gene rule | PMID
3  4 hydroxyphenyl  lactate formation | 3 4 Hydroxyphenyl pyruvate → 3 4 Hydroxyphenyl lactate | mitochondrion | 1.1.1.222, 1.1.1.237 | - | -
4 hydroxycinnamate formation | 3 4 Hydroxyphenyl lactate → trans 4 Hydroxycinnamate | mitochondrion | 4.2.1.- | - | -
P coumaroyl CoA formation | trans 4 Hydroxycinnamate + Coenzyme_A → p coumaroyl CoA | mitochondrion | 6.2.1.12 | - | -
4 hydroxybenzoyl CoA formation | Coenzyme_A + p coumaroyl CoA → 4 hydroxybenoyl CoA + Acetyl_CoA | mitochondrion | - | - | -
4 hydroxybenzoate formation | 4 hydroxybenoyl CoA → 4_Hydroxybenzoate + Coenzyme_A | mitochondrion | 3.1.2.23 | - | -